# Metabolic pathways - Taylorella equigenitalis 14/56 (part 2 of 5)
KEGG pathway teg01100
Organism: Taylorella equigenitalis 14/56 (Prokaryotes > Bacteria > Betaproteobacteria > Taylorella)
The steps and any description are KEGG's general ones. This genome's genes are matched to them by orthology.

Deoxyribonucleotide biosynthesis, ADP/GDP/CDP/UDP => dATP/dGTP/dCTP/dUTP (module M00053, complete in this genome):
6. dCDP <=> dCTP. ATP + dCDP <=> ADP + dCTP (R02326, EC 2.7.4.6). Catalysed by nucleoside-diphosphate kinase: ndk.
7. New starting compound: UDP <=> dUDP. dUDP + Thioredoxin disulfide + H2O <=> Thioredoxin + UDP (R02018, EC 1.17.4.1). Catalysed by ribonucleoside-diphosphate reductase alpha chain: nrdA; ribonucleoside-diphosphate reductase beta chain: nrdB.
8. dUDP <=> dUTP. ATP + dUDP <=> ADP + dUTP (R02331, EC 2.7.4.6). Catalysed by nucleoside-diphosphate kinase: ndk.

PreQ1 biosynthesis, GTP => 7-Aminomethyl-7-deazaguanine (module M00988, complete in this genome):
1. GTP <=> Formamidopyrimidine nucleoside triphosphate. Reaction R00428 (KUK_0988, KUK_0230), as in step 1 of module M00126.
2. Formamidopyrimidine nucleoside triphosphate <=> 2,5-Diaminopyrimidine nucleoside triphosphate. Reaction R05046 (KUK_0988, KUK_0230), as in step 2 of module M00126.
3. 2,5-Diaminopyrimidine nucleoside triphosphate <=> 2,5-Diamino-6-(5'-triphosphoryl-3',4'-trihydroxy-2'-oxopentyl)-amino-4-oxopyrimidine. Reaction R05048 (KUK_0988, KUK_0230), as in step 3 of module M00126.
4. 2,5-Diamino-6-(5'-triphosphoryl-3',4'-trihydroxy-2'-oxopentyl)-amino-4-oxopyrimidine <=> 7,8-Dihydroneopterin 3'-triphosphate. Reaction R04639 (KUK_0988, KUK_0230), as in step 4 of module M00126.
5. 7,8-Dihydroneopterin 3'-triphosphate <=> 6-Carboxy-5,6,7,8-tetrahydropterin. 7,8-Dihydroneopterin 3'-triphosphate + H2O <=> 6-Carboxy-5,6,7,8-tetrahydropterin + Acetaldehyde + Triphosphate (R09959, EC 4.1.2.50). Catalysed by 6-pyruvoyltetrahydropterin/6-carboxytetrahydropterin synthase: KUK_1234.
6. 6-Carboxy-5,6,7,8-tetrahydropterin <=> 7-Carboxy-7-carbaguanine. 6-Carboxy-5,6,7,8-tetrahydropterin <=> 7-Carboxy-7-carbaguanine + Ammonia (R10002, EC 4.3.99.3). Catalysed by 7-carboxy-7-deazaguanine synthase: KUK_1235.
7. 7-Carboxy-7-carbaguanine <=> 7-Cyano-7-carbaguanine. 2 ATP + Ammonia + 7-Carboxy-7-carbaguanine <=> 2 AMP + 2 Diphosphate + 7-Cyano-7-carbaguanine (R09978, EC 6.3.4.20). Catalysed by 7-cyano-7-deazaguanine synthase: KUK_1233.
8. 7-Cyano-7-carbaguanine <=> 7-Aminomethyl-7-carbaguanine. 7-Aminomethyl-7-carbaguanine + 2 NADP+ <=> 7-Cyano-7-carbaguanine + 2 NADPH + 2 H+ (R07605, EC 1.7.1.13). Catalysed by 7-cyano-7-deazaguanine reductase: queF (KUK_0976).

UDP-MurNAc biosynthesis, Fru-6P => UDP-MurNAc (module M00995, complete in this genome):
1. D-Fructose 6-phosphate <=> D-Glucosamine 6-phosphate. L-Glutamine + D-Fructose 6-phosphate <=> L-Glutamate + D-Glucosamine 6-phosphate (R00768, EC 2.6.1.16). Catalysed by glutamine---fructose-6-phosphate transaminase (isomerizing): glmS (KUK_0789).
2. D-Glucosamine 6-phosphate <=> alpha-D-Glucosamine 1-phosphate. alpha-D-Glucosamine 1-phosphate <=> D-Glucosamine 6-phosphate (R02060, EC 5.4.2.10). Catalysed by phosphoglucosamine mutase: glmM (KUK_1382).
3. alpha-D-Glucosamine 1-phosphate <=> N-Acetyl-alpha-D-glucosamine 1-phosphate. Acetyl-CoA + alpha-D-Glucosamine 1-phosphate <=> CoA + N-Acetyl-alpha-D-glucosamine 1-phosphate (R05332, EC 2.3.1.157). Catalysed by bifunctional UDP-N-acetylglucosamine pyrophosphorylase / glucosamine-1-phosphate N-acetyltransferase: glmU (KUK_1077).
4. N-Acetyl-alpha-D-glucosamine 1-phosphate <=> UDP-N-acetyl-alpha-D-glucosamine. UTP + N-Acetyl-alpha-D-glucosamine 1-phosphate <=> Diphosphate + UDP-N-acetyl-alpha-D-glucosamine (R00416, EC 2.7.7.23). Catalysed by bifunctional UDP-N-acetylglucosamine pyrophosphorylase / glucosamine-1-phosphate N-acetyltransferase: glmU.
5. UDP-N-acetyl-alpha-D-glucosamine <=> UDP-N-acetyl-3-(1-carboxyvinyl)-D-glucosamine. Phosphoenolpyruvate + UDP-N-acetyl-alpha-D-glucosamine <=> UDP-N-acetyl-3-(1-carboxyvinyl)-D-glucosamine + Orthophosphate (R00660, EC 2.5.1.7). Catalysed by UDP-N-acetylglucosamine 1-carboxyvinyltransferase: murA (KUK_0776).
6. UDP-N-acetyl-3-(1-carboxyvinyl)-D-glucosamine <=> UDP-N-acetylmuramate. UDP-N-acetylmuramate + NAD+ <=> UDP-N-acetyl-3-(1-carboxyvinyl)-D-glucosamine + NADH + H+ (R03191, EC 1.3.1.98). Catalysed by UDP-N-acetylmuramate dehydrogenase: murB (KUK_1394). Alternatively: UDP-N-acetylmuramate + NADP+ <=> UDP-N-acetyl-3-(1-carboxyvinyl)-D-glucosamine + NADPH + H+ (R03192, EC 1.3.1.98). Catalysed by UDP-N-acetylmuramate dehydrogenase: murB.

Threonine biosynthesis, aspartate => homoserine => threonine (module M00018, complete in this genome):
1. L-Aspartate <=> 4-Phospho-L-aspartate. Reaction R00480 (ask), as in step 1 of module M00016.
2. 4-Phospho-L-aspartate <=> L-Aspartate 4-semialdehyde. Reaction R02291 (asd), as in step 2 of module M00016.
3. L-Aspartate 4-semialdehyde <=> L-Homoserine. L-Homoserine + NAD+ <=> L-Aspartate 4-semialdehyde + NADH + H+ (R01773, EC 1.1.1.3). Catalysed by homoserine dehydrogenase: KUK_1005. Alternatively: L-Homoserine + NADP+ <=> L-Aspartate 4-semialdehyde + NADPH + H+ (R01775, EC 1.1.1.3). Catalysed by homoserine dehydrogenase: KUK_1005.
4. L-Homoserine <=> O-Phospho-L-homoserine. ATP + L-Homoserine <=> ADP + O-Phospho-L-homoserine (R01771, EC 2.7.1.39). Catalysed by homoserine kinase type II: thrB (KUK_0408).
5. O-Phospho-L-homoserine <=> L-Threonine. O-Phospho-L-homoserine + H2O <=> L-Threonine + Orthophosphate (R01466, EC 4.2.3.1). Catalysed by threonine synthase: thrC (KUK_1004).

Pyrimidine deoxyribonucleotide biosynthesis, UDP => dTTP (module M00938, complete in this genome):
1. UDP <=> dUDP. Reaction R02018 (nrdA, nrdB), as in step 7 of module M00053.
2. dUDP <=> dUTP. Reaction R02331 (ndk), as in step 8 of module M00053.
3. dUTP <=> dUMP. dUTP + H2O <=> dUMP + Diphosphate (R02100, EC 3.6.1.23). Catalysed by dUTP diphosphatase: dut (KUK_0254).
4. dUMP <=> dTMP. dUMP + 5,10-Methylenetetrahydrofolate <=> Dihydrofolate + dTMP (R02101, EC 2.1.1.45). Catalysed by thymidylate synthase: KUK_0937.
5. dTMP <=> dTDP. ATP + dTMP <=> ADP + dTDP (R02094, EC 2.7.4.9). Catalysed by dTMP kinase: tmk (KUK_0658).
6. dTDP <=> dTTP. ATP + dTDP <=> ADP + dTTP (R02093, EC 2.7.4.6). Catalysed by nucleoside-diphosphate kinase: ndk.

Guanine ribonucleotide biosynthesis, IMP => GDP,GTP (module M00050, complete in this genome):
1. IMP <=> Xanthosine 5'-phosphate. IMP + NAD+ + H2O <=> Xanthosine 5'-phosphate + NADH + H+ (R01130, EC 1.1.1.205). Catalysed by IMP dehydrogenase: guaB (KUK_0544).
2. Xanthosine 5'-phosphate <=> GMP. ATP + Xanthosine 5'-phosphate + Ammonia <=> AMP + Diphosphate + GMP (R01230, EC 6.3.5.2). Catalysed by GMP synthase (glutamine-hydrolysing): guaA (KUK_0546). Alternatively: ATP + Xanthosine 5'-phosphate + L-Glutamine + H2O <=> AMP + Diphosphate + GMP + L-Glutamate (R01231, EC 6.3.5.2). Catalysed by GMP synthase (glutamine-hydrolysing): guaA.
3. GMP <=> GDP. ATP + GMP <=> ADP + GDP (R00332, EC 2.7.4.8). Catalysed by guanylate kinase: gmk (KUK_1009).
4. GDP <=> GTP. ATP + GDP <=> ADP + GTP (R00330, EC 2.7.4.6). Catalysed by nucleoside-diphosphate kinase: ndk.

Pyrimidine ribonucleotide biosynthesis, UMP => UDP/UTP,CDP/CTP (module M00052, complete in this genome):
1. UMP <=> UDP. ATP + UMP <=> ADP + UDP (R00158, EC 2.7.4.22). Catalysed by uridylate kinase: pyrH (KUK_0634).
2. UDP <=> UTP. ATP + UDP <=> ADP + UTP (R00156, EC 2.7.4.6). Catalysed by nucleoside-diphosphate kinase: ndk.
3. UTP <=> CTP. ATP + UTP + Ammonia <=> ADP + Orthophosphate + CTP (R00571, EC 6.3.4.2). Catalysed by CTP synthase: pyrG (KUK_1404). Alternatively: ATP + UTP + L-Glutamine + H2O <=> ADP + Orthophosphate + CTP + L-Glutamate (R00573, EC 6.3.4.2). Catalysed by CTP synthase: pyrG.
4. CTP <=> CDP. ATP + CDP <=> ADP + CTP (R00570, EC 2.7.4.6). Catalysed by nucleoside-diphosphate kinase: ndk.

Coenzyme A biosynthesis, pantothenate => CoA (module M00120, complete in this genome):
1. Pantothenate <=> D-4'-Phosphopantothenate. ATP + Pantothenate <=> ADP + D-4'-Phosphopantothenate (R03018, EC 2.7.1.33). Catalysed by type III pantothenate kinase: coaX (KUK_1065).
2. D-4'-Phosphopantothenate <=> (R)-4'-Phosphopantothenoyl-L-cysteine. CTP + D-4'-Phosphopantothenate + L-Cysteine <=> CMP + Diphosphate + (R)-4'-Phosphopantothenoyl-L-cysteine (R04231, EC 6.3.2.5). Catalysed by phosphopantothenoylcysteine decarboxylase / phosphopantothenate---cysteine ligase: coaBC (KUK_0256).
3. (R)-4'-Phosphopantothenoyl-L-cysteine <=> Pantetheine 4'-phosphate. (R)-4'-Phosphopantothenoyl-L-cysteine <=> Pantetheine 4'-phosphate + CO2 (R03269, EC 4.1.1.36). Catalysed by phosphopantothenoylcysteine decarboxylase / phosphopantothenate---cysteine ligase: coaBC.
4. Pantetheine 4'-phosphate <=> Dephospho-CoA. ATP + Pantetheine 4'-phosphate <=> Diphosphate + Dephospho-CoA (R03035, EC 2.7.7.3). Catalysed by pantetheine-phosphate adenylyltransferase: coaD (KUK_1189).
5. Dephospho-CoA <=> CoA. ATP + Dephospho-CoA <=> ADP + CoA (R00130, EC 2.7.1.24). Catalysed by dephospho-CoA kinase: CoaE (KUK_1459).

Biotin biosynthesis, pimeloyl-ACP/CoA => biotin (module M00123, complete in this genome):
1. Pimeloyl-[acyl-carrier protein] <=> 8-Amino-7-oxononanoate. Pimeloyl-[acyl-carrier protein] + L-Alanine <=> 8-Amino-7-oxononanoate + Acyl-carrier protein + CO2 (R10124, EC 2.3.1.47). Catalysed by 8-amino-7-oxononanoate synthase: bioF (KUK_0986).
2. New starting compound: Pimeloyl-CoA <=> 8-Amino-7-oxononanoate. Pimeloyl-CoA + L-Alanine <=> 8-Amino-7-oxononanoate + CoA + CO2 (R03210, EC 2.3.1.47). Catalysed by 8-amino-7-oxononanoate synthase: bioF.
3. 8-Amino-7-oxononanoate <=> 7,8-Diaminononanoate. S-Adenosyl-L-methionine + 8-Amino-7-oxononanoate <=> S-Adenosyl-4-methylthio-2-oxobutanoate + 7,8-Diaminononanoate (R03231, EC 2.6.1.62). Catalysed by adenosylmethionine---8-amino-7-oxononanoate aminotransferase: KUK_0987.
4. 7,8-Diaminononanoate <=> Dethiobiotin. ATP + 7,8-Diaminononanoate + CO2 <=> ADP + Orthophosphate + Dethiobiotin (R03182, EC 6.3.3.3). Catalysed by dethiobiotin synthetase: KUK_0983.
5. Dethiobiotin <=> Biotin. Dethiobiotin + Sulfur donor + 2 S-Adenosyl-L-methionine + 2 e- + 2 H+ <=> Biotin + 2 L-Methionine + 2 5'-Deoxyadenosine (R01078, EC 2.8.1.6). Catalysed by biotin synthase: bioB (KUK_0965).

UDP-ManNAc3NAcA biosynthesis, UDP-GlcNAc => UDP-ManNAc3NAcA (module M01035, complete in this genome):
1. UDP-N-acetyl-alpha-D-glucosamine <=> UDP-N-acetyl-2-amino-2-deoxy-D-glucuronate. UDP-N-acetyl-alpha-D-glucosamine + 2 NAD+ + H2O <=> UDP-N-acetyl-2-amino-2-deoxy-D-glucuronate + 2 NADH + 2 H+ (R00421, EC 1.1.1.136). Catalysed by UDP-N-acetyl-D-glucosamine/UDP-N-acetyl-D-galactosamine dehydrogenase: wbpO (KUK_0935).
2. UDP-N-acetyl-2-amino-2-deoxy-D-glucuronate <=> UDP-2-acetamido-2-deoxy-alpha-D-ribo-hex-3-uluronate. UDP-N-acetyl-2-amino-2-deoxy-D-glucuronate + NAD+ <=> UDP-2-acetamido-2-deoxy-alpha-D-ribo-hex-3-uluronate + NADH + H+ (R10140, EC 1.1.1.335). Catalysed by UDP-N-acetyl-2-amino-2-deoxyglucuronate dehydrogenase: KUK_0147.
3. UDP-2-acetamido-2-deoxy-alpha-D-ribo-hex-3-uluronate <=> UDP-2-acetamido-3-amino-2,3-dideoxy-alpha-D-glucuronate. UDP-2-acetamido-2-deoxy-alpha-D-ribo-hex-3-uluronate + L-Glutamate <=> UDP-2-acetamido-3-amino-2,3-dideoxy-alpha-D-glucuronate + 2-Oxoglutarate (R10141, EC 2.6.1.98). Catalysed by UDP-2-acetamido-2-deoxy-ribo-hexuluronate aminotransferase: KUK_0144.
4. UDP-2-acetamido-3-amino-2,3-dideoxy-alpha-D-glucuronate <=> UDP-2,3-diacetamido-2,3-dideoxy-alpha-D-glucuronate. Acetyl-CoA + UDP-2-acetamido-3-amino-2,3-dideoxy-alpha-D-glucuronate <=> CoA + UDP-2,3-diacetamido-2,3-dideoxy-alpha-D-glucuronate (R10100, EC 2.3.1.201). Catalysed by UDP-2-acetamido-3-amino-2,3-dideoxy-glucuronate N-acetyltransferase: KUK_0146.
5. UDP-2,3-diacetamido-2,3-dideoxy-alpha-D-glucuronate <=> UDP-2,3-diacetamido-2,3-dideoxy-alpha-D-mannuronate (R09600, EC 5.1.3.23). Catalysed by UDP-GlcNAc3NAcA epimerase: KUK_0136.

Adenine ribonucleotide biosynthesis, IMP => ADP,ATP (module M00049, complete in this genome):
1. IMP <=> N6-(1,2-Dicarboxyethyl)-AMP. GTP + IMP + L-Aspartate <=> GDP + Orthophosphate + N6-(1,2-Dicarboxyethyl)-AMP (R01135, EC 6.3.4.4). Catalysed by adenylosuccinate synthase: purA (KUK_0379).
2. N6-(1,2-Dicarboxyethyl)-AMP <=> AMP. N6-(1,2-Dicarboxyethyl)-AMP <=> Fumarate + AMP (R01083, EC 4.3.2.2). Catalysed by adenylosuccinate lyase: purB.
3. AMP <=> ADP. ATP + AMP <=> 2 ADP (R00127, EC 2.7.4.3). Catalysed by adenylate kinase: adk (KUK_0602).
4. ADP <=> ATP. ATP + NDP <=> ADP + Nucleoside triphosphate (R00331, EC 2.7.4.6). Catalysed by nucleoside-diphosphate kinase: ndk.

CMP-KDO biosynthesis, ribulose-5P => CMP-KDO (module M00063, complete in this genome):
1. D-Ribulose 5-phosphate <=> D-Arabinose 5-phosphate. D-Arabinose 5-phosphate <=> D-Ribulose 5-phosphate (R01530, EC 5.3.1.13). Catalysed by arabinose-5-phosphate isomerase: KUK_1219.
2. D-Arabinose 5-phosphate <=> 3-Deoxy-D-manno-octulosonate 8-phosphate. 3-Deoxy-D-manno-octulosonate 8-phosphate + Orthophosphate <=> Phosphoenolpyruvate + D-Arabinose 5-phosphate + H2O (R03254, EC 2.5.1.55). Catalysed by 2-dehydro-3-deoxyphosphooctonate aldolase (KDO 8-P synthase): KUK_1405.
3. 3-Deoxy-D-manno-octulosonate 8-phosphate <=> 3-Deoxy-D-manno-octulosonate. 3-Deoxy-D-manno-octulosonate 8-phosphate + H2O <=> 3-Deoxy-D-manno-octulosonate + Orthophosphate (R03350, EC 3.1.3.45). Catalysed by 3-deoxy-D-manno-octulosonate 8-phosphate phosphatase (KDO 8-P phosphatase): kdsC (KUK_1218).
4. 3-Deoxy-D-manno-octulosonate <=> CMP-3-deoxy-D-manno-octulosonate. CTP + 3-Deoxy-D-manno-octulosonate <=> Diphosphate + CMP-3-deoxy-D-manno-octulosonate (R03351, EC 2.7.7.38). Catalysed by 3-deoxy-manno-octulosonate cytidylyltransferase (CMP-KDO synthetase): kdsB (KUK_0603).

Histidine degradation, histidine => N-formiminoglutamate => glutamate (module M00045, complete in this genome):
1. L-Histidine <=> Urocanate. L-Histidine <=> Urocanate + Ammonia (R01168, EC 4.3.1.3). Catalysed by histidine ammonia-lyase: KUK_0224.
2. Urocanate <=> 4-Imidazolone-5-propanoate. 4-Imidazolone-5-propanoate <=> Urocanate + H2O (R02914, EC 4.2.1.49). Catalysed by urocanate hydratase: KUK_0223.
3. 4-Imidazolone-5-propanoate <=> N-Formimino-L-glutamate. 4-Imidazolone-5-propanoate + H2O <=> N-Formimino-L-glutamate (R02288, EC 3.5.2.7). Catalysed by imidazolonepropionase: KUK_0225.
4. N-Formimino-L-glutamate <=> N-Formyl-L-glutamate. Reaction R02286. No gene is listed for this step.
5. N-Formyl-L-glutamate <=> L-Glutamate. Reaction R00525. No gene is listed for this step.
- Alternative to steps 4-5: N-Formimino-L-glutamate <=> L-Glutamate. N-Formimino-L-glutamate + H2O <=> L-Glutamate + Formamide (R02285, EC 3.5.3.8). Catalysed by formiminoglutamase: KUK_0811.

Glycine cleavage system (module M00621, complete in this genome):
1. Glycine + Lipoylprotein <=> [Protein]-S8-aminomethyldihydrolipoyllysine + CO2 (R03425, EC 1.4.4.2). Catalysed by glycine cleavage system P protein (glycine dehydrogenase): gcvP (KUK_0938).
2. [Protein]-S8-aminomethyldihydrolipoyllysine + Tetrahydrofolate <=> Dihydrolipoylprotein + 5,10-Methylenetetrahydrofolate + Ammonia (R04125, EC 2.1.2.10). Catalysed by glycine cleavage system T protein (aminomethyltransferase): gcvT (KUK_0940).
3. Dihydrolipoylprotein <=> Lipoylprotein. Dihydrolipoylprotein + NAD+ <=> Lipoylprotein + NADH + H+ (R03815, EC 1.8.1.4). Catalysed by dihydrolipoyl dehydrogenase: odhL, lpdA.
4. From the substrate of step 2: Glycine + Tetrahydrofolate <=> Ammonia + 5,10-Methylenetetrahydrofolate. Glycine + Tetrahydrofolate + NAD+ <=> 5,10-Methylenetetrahydrofolate + Ammonia + CO2 + NADH + H+ (R01221, EC 1.4.1.27). Catalysed by glycine cleavage system P protein (glycine dehydrogenase): gcvP; dihydrolipoyl dehydrogenase: odhL, lpdA; glycine cleavage system T protein (aminomethyltransferase): gcvT; glycine cleavage system H protein: gcvH (KUK_0939).

Leucine biosynthesis, 2-oxoisovalerate => 2-oxoisocaproate (module M00432, complete in this genome):
1. 3-Methyl-2-oxobutanoic acid + Acetyl-CoA <=> alpha-Isopropylmalate. alpha-Isopropylmalate + CoA <=> Acetyl-CoA + 3-Methyl-2-oxobutanoic acid + H2O (R01213, EC 2.3.3.13). Catalysed by 2-isopropylmalate synthase: leuA (KUK_0894).
2. alpha-Isopropylmalate => (2R,3S)-3-Isopropylmalate. alpha-Isopropylmalate <=> 2-Isopropylmaleate + H2O (R03968, EC 4.2.1.33). Catalysed by 3-isopropylmalate/(R)-2-methylmalate dehydratase large subunit: leuC2 (KUK_0415); 3-isopropylmalate/(R)-2-methylmalate dehydratase small subunit: leuD1 (KUK_0416). Then: (2R,3S)-3-Isopropylmalate <=> 2-Isopropylmaleate + H2O (R04001, EC 4.2.1.33). Catalysed by 3-isopropylmalate/(R)-2-methylmalate dehydratase large subunit: leuC2; 3-isopropylmalate/(R)-2-methylmalate dehydratase small subunit: leuD1.
3. (2R,3S)-3-Isopropylmalate <=> 4-Methyl-2-oxopentanoate. (2R,3S)-3-Isopropylmalate + NAD+ <=> (2S)-2-Isopropyl-3-oxosuccinate + NADH + H+ (R04426, EC 1.1.1.85). Catalysed by 3-isopropylmalate dehydrogenase: leuB (KUK_0417). Then: 4-Methyl-2-oxopentanoate + CO2 <=> (2S)-2-Isopropyl-3-oxosuccinate (R01652). Non-enzymatic.

Fatty acid biosynthesis, initiation (module M00082, complete in this genome):
1. Acetyl-CoA <=> Malonyl-CoA. ATP + Acetyl-CoA + HCO3- <=> ADP + Orthophosphate + Malonyl-CoA (R00742, EC 6.4.1.2). Catalysed by acetyl-CoA carboxylase, biotin carboxylase subunit: fabG (KUK_0276); acetyl-CoA carboxylase carboxyl transferase subunit alpha: accA (KUK_0467); acetyl-CoA carboxylase carboxyl transferase subunit beta: accD (KUK_0066); acetyl-CoA carboxylase biotin carboxyl carrier protein: fabE (KUK_0275).
2. Malonyl-CoA <=> Malonyl-[acyl-carrier protein]. Malonyl-CoA + Acyl-carrier protein <=> CoA + Malonyl-[acyl-carrier protein] (R01626, EC 2.3.1.39). Catalysed by [acyl-carrier-protein] S-malonyltransferase: fabD (KUK_0056).
3. From the substrate of step 1: Acetyl-CoA <=> Acetyl-[acyl-carrier protein]. Reaction R01624. No gene is listed for this step.
4. Acetyl-[acyl-carrier protein] + Malonyl-[acyl-carrier protein] <=> Acetoacetyl-[acp]. Reaction R04355 (fabF), as in step 1 of module M00083.
- Alternative to steps 3-4: Acetyl-CoA + Malonyl-[acyl-carrier protein] <=> Acetoacetyl-[acp]. Acetyl-CoA + Malonyl-[acyl-carrier protein] <=> Acetoacetyl-[acp] + CoA + CO2 (R10707, EC 2.3.1.180). Catalysed by 3-oxoacyl-[acyl-carrier-protein] synthase III: fabH (KUK_0057).

Lipoic acid biosynthesis, plants and bacteria, octanoyl-ACP => dihydrolipoyl-E2/H (module M00881, complete in this genome):
1. Octanoyl-[acp] <=> [Lipoyl-carrier protein E2]-N6-octanoyl-L-lysine. Octanoyl-[acp] + Lipoyl-carrier protein E2 <=> [Lipoyl-carrier protein E2]-N6-octanoyl-L-lysine + Acyl-carrier protein (R12427, EC 2.3.1.181). Catalysed by lipoyl(octanoyl) transferase: lipB (KUK_1071).
2. [Lipoyl-carrier protein E2]-N6-octanoyl-L-lysine <=> Enzyme N6-(dihydrolipoyl)lysine. [Lipoyl-carrier protein E2]-N6-octanoyl-L-lysine + [Fe-S] cluster scaffold protein carrying a [4Fe-4S]2+ cluster + 2 S-Adenosyl-L-methionine + 2 Reduced [2Fe-2S] ferredoxin + 8 H+ <=> Enzyme N6-(dihydrolipoyl)lysine + [Fe-S] cluster scaffold protein + 2 Hydrogen sulfide + 4 Fe2+ + 2 L-Methionine + 2 5'-Deoxyadenosine + 2 Oxidized [2Fe-2S] ferredoxin (R12423, EC 2.8.1.8). Catalysed by lipoyl synthase: lipA (KUK_1074).
3. From the substrate of step 1: Octanoyl-[acp] <=> [Glycine cleavage system H]-N6-octanoyl-L-lysine. Octanoyl-[acp] + Glycine cleavage system H <=> [Glycine cleavage system H]-N6-octanoyl-L-lysine + Acyl-carrier protein (R12428, EC 2.3.1.181). Catalysed by lipoyl(octanoyl) transferase: lipB.
4. [Glycine cleavage system H]-N6-octanoyl-L-lysine <=> Dihydrolipoylprotein. [Glycine cleavage system H]-N6-octanoyl-L-lysine + [Fe-S] cluster scaffold protein carrying a [4Fe-4S]2+ cluster + 2 S-Adenosyl-L-methionine + 2 Reduced [2Fe-2S] ferredoxin + 8 H+ <=> Dihydrolipoylprotein + [Fe-S] cluster scaffold protein + 2 Hydrogen sulfide + 4 Fe2+ + 2 L-Methionine + 2 5'-Deoxyadenosine + 2 Oxidized [2Fe-2S] ferredoxin (R12424, EC 2.8.1.8). Catalysed by lipoyl synthase: lipA.

UDP-MurNAc biosynthesis, anhMurNAc => UDP-MurNAc (module M00996, complete in this genome):
1. 1,6-Anhydro-N-acetyl-beta-muramate <=> N-Acetylmuramic acid 6-phosphate. ATP + 1,6-Anhydro-N-acetyl-beta-muramate + H2O <=> ADP + N-Acetylmuramic acid 6-phosphate (R12755, EC 2.7.1.170). Catalysed by anhydro-N-acetylmuramic acid kinase: anmK (KUK_0290).
2. N-Acetylmuramic acid 6-phosphate <=> N-Acetylmuramate. N-Acetylmuramic acid 6-phosphate + H2O <=> N-Acetylmuramate + Orthophosphate (R11785, EC 3.1.3.105). Catalysed by N-acetyl-D-muramate 6-phosphate phosphatase: KUK_0423.
3. N-Acetylmuramate <=> N-Acetylmuramic acid alpha-1-phosphate. N-Acetylmuramate + ATP <=> N-Acetylmuramic acid alpha-1-phosphate + ADP (R11024, EC 2.7.1.221). Catalysed by N-acetylmuramate 1-kinase: KUK_0355.
4. N-Acetylmuramic acid alpha-1-phosphate <=> UDP-N-acetylmuramate. N-Acetylmuramic acid alpha-1-phosphate + UTP <=> UDP-N-acetylmuramate + Diphosphate (R11025, EC 2.7.7.99). Catalysed by N-acetyl-alpha-D-muramate 1-phosphate uridylyltransferase: KUK_0354.

Serine biosynthesis, glycerate-3P => serine (module M00020, complete in this genome):
1. 3-Phospho-D-glycerate <=> 3-Phosphonooxypyruvate. 3-Phospho-D-glycerate + NAD+ <=> 3-Phosphonooxypyruvate + NADH + H+ (R01513, EC 1.1.1.95). Catalysed by D-3-phosphoglycerate dehydrogenase / 2-oxoglutarate reductase: serA (KUK_0916).
2. 3-Phosphonooxypyruvate <=> O-Phospho-L-serine. O-Phospho-L-serine + 2-Oxoglutarate <=> 3-Phosphonooxypyruvate + L-Glutamate (R04173, EC 2.6.1.52). Catalysed by phosphoserine aminotransferase: serC (KUK_0427).
3. O-Phospho-L-serine <=> L-Serine. O-Phospho-L-serine + H2O <=> L-Serine + Orthophosphate (R00582, EC 3.1.3.3). Catalysed by phosphoserine phosphatase: serB (KUK_0094).

Phenylalanine biosynthesis, chorismate => phenylpyruvate => phenylalanine (module M00024, complete in this genome):
1. Chorismate <=> Prephenate (R01715, EC 5.4.99.5). Catalysed by chorismate mutase / prephenate dehydratase: pheA (KUK_0428).
2. Prephenate <=> Phenylpyruvate. Prephenate <=> Phenylpyruvate + H2O + CO2 (R01373, EC 4.2.1.51). Catalysed by chorismate mutase / prephenate dehydratase: pheA.
3. Phenylpyruvate <=> L-Phenylalanine. L-Phenylalanine + 2-Oxoglutarate <=> Phenylpyruvate + L-Glutamate (R00694, EC 2.6.1.57). Catalysed by aromatic-amino-acid transaminase: tyrB (KUK_0695).

Tyrosine biosynthesis, chorismate => HPP => tyrosine (module M00025, complete in this genome):
1. Chorismate <=> Prephenate. Reaction R01715 (pheA), as in step 1 of module M00024.
2. Prephenate <=> 3-(4-Hydroxyphenyl)pyruvate. Prephenate + NAD+ <=> 3-(4-Hydroxyphenyl)pyruvate + CO2 + NADH + H+ (R01728, EC 1.3.1.12). Catalysed by prephenate dehydrogenase: tyrA (KUK_0429).
3. 3-(4-Hydroxyphenyl)pyruvate <=> L-Tyrosine. L-Tyrosine + 2-Oxoglutarate <=> 3-(4-Hydroxyphenyl)pyruvate + L-Glutamate (R00734, EC 2.6.1.57). Catalysed by aromatic-amino-acid transaminase: tyrB.

Arginine biosynthesis, ornithine => arginine (module M00844, complete in this genome):
1. Carbamoyl phosphate + L-Ornithine <=> L-Citrulline. Carbamoyl phosphate + L-Ornithine <=> Orthophosphate + L-Citrulline (R01398, EC 2.1.3.3). Catalysed by ornithine carbamoyltransferase: argD (KUK_0598).
2. L-Citrulline + L-Aspartate <=> N-(L-Arginino)succinate. ATP + L-Citrulline + L-Aspartate <=> AMP + Diphosphate + N-(L-Arginino)succinate (R01954, EC 6.3.4.5). Catalysed by argininosuccinate synthase: argG (KUK_0597).
3. N-(L-Arginino)succinate <=> L-Arginine + Fumarate. N-(L-Arginino)succinate <=> Fumarate + L-Arginine (R01086, EC 4.3.2.1). Catalysed by argininosuccinate lyase: argH (KUK_0688).

Cysteine biosynthesis, serine => cysteine (module M00021, complete in this genome):
1. L-Serine <=> O-Acetyl-L-serine. L-Serine + Acetyl-CoA <=> O-Acetyl-L-serine + CoA (R00586, EC 2.3.1.30). Catalysed by serine O-acetyltransferase: KUK_1457.
2. O-Acetyl-L-serine + Hydrogen sulfide <=> L-Cysteine. O-Acetyl-L-serine + Hydrogen sulfide <=> L-Cysteine + Acetate (R00897, EC 2.5.1.47). Catalysed by cysteine synthase: KUK_0536.

Proline degradation, proline => glutamate (module M00970, complete in this genome):
1. L-Proline <=> (S)-1-Pyrroline-5-carboxylate. L-Proline + Quinone <=> (S)-1-Pyrroline-5-carboxylate + Hydroquinone (R01253, EC 1.5.5.2). Catalysed by RHH-type transcriptional regulator, proline utilization regulon repressor / proline dehydrogenase / delta 1-pyrroline-5-carboxylate dehydrogenase: KUK_0846.
2. (S)-1-Pyrroline-5-carboxylate <=> L-Glutamate 5-semialdehyde. L-Glutamate 5-semialdehyde <=> (S)-1-Pyrroline-5-carboxylate + H2O (R03314). Non-enzymatic.
3. L-Glutamate 5-semialdehyde <=> L-Glutamate. L-Glutamate 5-semialdehyde + NADP+ + H2O <=> L-Glutamate + NADPH + H+ (R13148, EC 1.2.1.88). Catalysed by RHH-type transcriptional regulator, proline utilization regulon repressor / proline dehydrogenase / delta 1-pyrroline-5-carboxylate dehydrogenase: KUK_0846.

Reductive pentose phosphate cycle (Calvin cycle) (module M00165, partly present):
1. CO2 + D-Ribulose 1,5-bisphosphate <=> 3-Phospho-D-glycerate. Reaction R00024. No gene is listed for this step.
2. 3-Phospho-D-glycerate <=> 3-Phospho-D-glyceroyl phosphate. ATP + 3-Phospho-D-glycerate <=> ADP + 3-Phospho-D-glyceroyl phosphate (R01512, EC 2.7.2.3). Catalysed by phosphoglycerate kinase: pgk (KUK_0332).
3. 3-Phospho-D-glyceroyl phosphate <=> D-Glyceraldehyde 3-phosphate. D-Glyceraldehyde 3-phosphate + Orthophosphate + NAD+ <=> 3-Phospho-D-glyceroyl phosphate + NADH + H+ (R01061, EC 1.2.1.12). Catalysed by glyceraldehyde 3-phosphate dehydrogenase (phosphorylating): gap (KUK_0331).
4. D-Glyceraldehyde 3-phosphate <=> Glycerone phosphate (R01015, EC 5.3.1.1). Catalysed by triosephosphate isomerase (TIM): tpi (KUK_0116).
5. D-Glyceraldehyde 3-phosphate + Glycerone phosphate <=> D-Fructose 1,6-bisphosphate. D-Fructose 1,6-bisphosphate <=> Glycerone phosphate + D-Glyceraldehyde 3-phosphate (R01068, EC 4.1.2.13). Catalysed by fructose-bisphosphate aldolase, class II: fba (KUK_0334).
6. D-Fructose 1,6-bisphosphate <=> D-Fructose 6-phosphate. D-Fructose 1,6-bisphosphate + H2O <=> D-Fructose 6-phosphate + Orthophosphate (R00762, EC 3.1.3.11). Catalysed by fructose-1,6-bisphosphatase I: fbp (KUK_0018).
7. D-Fructose 6-phosphate + D-Glyceraldehyde 3-phosphate <=> D-Erythrose 4-phosphate + D-Xylulose 5-phosphate (R01067, EC 2.2.1.1). Catalysed by transketolase: tktA (KUK_0330).
8. D-Erythrose 4-phosphate + Glycerone phosphate <=> Sedoheptulose 1,7-bisphosphate. Sedoheptulose 1,7-bisphosphate <=> Glycerone phosphate + D-Erythrose 4-phosphate (R01829, EC 4.1.2.13). Catalysed by fructose-bisphosphate aldolase, class II: fba.
9. From the product of step 7: D-Erythrose 4-phosphate + D-Fructose 6-phosphate <=> Sedoheptulose 7-phosphate + D-Glyceraldehyde 3-phosphate. Reaction R08575. No gene is listed for this step.
10. From the product of step 8: Sedoheptulose 1,7-bisphosphate <=> Sedoheptulose 7-phosphate. Reaction R01845. No gene is listed for this step.
11. Sedoheptulose 7-phosphate + D-Glyceraldehyde 3-phosphate <=> D-Ribose 5-phosphate + D-Xylulose 5-phosphate (R01641, EC 2.2.1.1). Catalysed by transketolase: tktA.
12. D-Ribose 5-phosphate <=> D-Ribulose 5-phosphate (R01056, EC 5.3.1.6). Catalysed by ribose 5-phosphate isomerase A: rpiA (KUK_0996).
13. From the product of step 11: D-Xylulose 5-phosphate <=> D-Ribulose 5-phosphate. D-Ribulose 5-phosphate <=> D-Xylulose 5-phosphate (R01529, EC 5.1.3.1). Catalysed by ribulose-phosphate 3-epimerase: cbbeP (KUK_1203).
14. D-Ribulose 5-phosphate <=> D-Ribulose 1,5-bisphosphate. Reaction R01523. No gene is listed for this step.

Valine/isoleucine biosynthesis, pyruvate => valine / 2-oxobutanoate => isoleucine (module M00019, partly present):
1. Pyruvate <=> (S)-2-Acetolactate. (S)-2-Acetolactate + CO2 <=> 2 Pyruvate (R00226, EC 2.2.1.6). Catalysed by acetolactate synthase I/II/III large subunit: ilvI (KUK_0173); acetolactate synthase I/III small subunit: ilvH (KUK_0174).
2. (S)-2-Acetolactate <=> 3-Hydroxy-3-methyl-2-oxobutanoic acid (R05071, EC 1.1.1.86). Catalysed by ketol-acid reductoisomerase: ilvC (KUK_0175).
3. 3-Hydroxy-3-methyl-2-oxobutanoic acid => (R)-2,3-Dihydroxy-3-methylbutanoate. (R)-2,3-Dihydroxy-3-methylbutanoate + NADP+ <=> 3-Hydroxy-3-methyl-2-oxobutanoic acid + NADPH + H+ (R04440, EC 1.1.1.86). Catalysed by ketol-acid reductoisomerase: ilvC.
- Alternative to steps 2-3: (S)-2-Acetolactate => (R)-2,3-Dihydroxy-3-methylbutanoate. (R)-2,3-Dihydroxy-3-methylbutanoate + NADP+ <=> (S)-2-Acetolactate + NADPH + H+ (R04439, EC 1.1.1.86). Catalysed by ketol-acid reductoisomerase: ilvC.
4. (R)-2,3-Dihydroxy-3-methylbutanoate <=> 3-Methyl-2-oxobutanoic acid. (R)-2,3-Dihydroxy-3-methylbutanoate <=> 3-Methyl-2-oxobutanoic acid + H2O (R04441, EC 4.2.1.9). Catalysed by dihydroxy-acid dehydratase: KUK_1453.
5. 3-Methyl-2-oxobutanoic acid <=> L-Valine. Reaction R01214. No gene is listed for this step.
